adenine salvage in an organism or community that the file does not name
Subsystem of L_lactis_NZ9000 (DriesClose/Validation-PaRMMoSaHN), a genome-scale metabolic model of an organism or community that the file does not name. It holds 9 reactions and 4 genes.

reaction | equation | compartment | EC | gene rule | PMID
AMP:diphosphate phospho-D-ribosyltransferase | PRPP + Adenine => PPi + H+ + AMP | cytosol | 2.4.2.7 | KDHFCO_00090 or KDHFCO_03220 or KDHFCO_05205 | -
IMP:diphosphate phospho-D-ribosyltransferase | PRPP + HYXN => PPi + H+ + IMP | cytosol | 2.4.2.8 | KDHFCO_00090 or KDHFCO_05205 | -
GMP:diphosphate 5-phospho-alpha-D-ribosyltransferase | PRPP + Guanine => PPi + H+ + GMP | cytosol | 2.4.2.7 | KDHFCO_00090 or KDHFCO_03220 or KDHFCO_05205 or KDHFCO_07060 | -
XMP:pyrophosphate phosphoribosyltransferase | PRPP + XAN => PPi + H+ + XMP | cytosol | 2.4.2.22 | KDHFCO_00090 or KDHFCO_05205 or KDHFCO_07060 | -
1-(5'-Phosphoribosyl)-5-amino-4-imidazolecarboxamide:pyrophosphate phosphoribosyltransferase | PRPP + 5-Amino-4-imidazolecarboxyamide => PPi + H+ + AICAR | cytosol | 2.4.2.7 | KDHFCO_03220 | -
adenine phosphoribosyltransferase | PPi + H+ + AICAR <=> PRPP + C04051 | cytosol | 2.4.2.7 | KDHFCO_03220 | -
6-thioinosine 5'-monophosphate:diphosphate phospho-D-ribosyltransferase | PRPP + Mercaptopurine <=> PPi + 6-Thioinosine 5'-monophosphate | cytosol | 2.4.2.8 | KDHFCO_00090 or KDHFCO_05205 | -
6-methylthiopurine 5'-monophosphate ribonucleotide:diphosphate phospho-D-ribosyltransferase | PRPP + 6-Methylmercaptopurine => PPi + 6-Methylthioinosine-5'-monophosphate | cytosol | 2.4.2.8 | KDHFCO_00090 or KDHFCO_05205 | -
6-thioguanosine monophosphate:diphosphate phospho-D-ribosyltransferase | PRPP + Thioguanine <=> PPi + 6-Thioguanosine monophosphate | cytosol | 2.4.2.8 | KDHFCO_00090 or KDHFCO_05205 | -